Cardiolipin Biosynthesis CL(i-12:0/19:0/19:0/25:0) (SMP0710140)

Organism: Rattus norvegicus
Category: Metabolite Pathway / Metabolic
Propagated by homology from SMP0245443

Description:
Cardiolipin (CL) is an important component of the inner mitochondrial membrane where it constitutes about 20% of the total lipid composition. It is essential for the optimal function of numerous enzymes that are involved in mitochondrial energy metabolism (Wikipedia). Cardiolipin biosynthesis occurs mainly in the mitochondria, but there also exists an alternative synthesis route for CDP-diacylglycerol that takes place in the endoplasmic reticulum. This second route may supplement this pathway. All membrane-localized enzymes are coloured dark green in the image. First, dihydroxyacetone phosphate (or glycerone phosphate) from glycolysis is used by the cytosolic enzyme glycerol-3-phosphate dehydrogenase [NAD(+)] to synthesize sn-glycerol 3-phosphate. Second, the mitochondrial outer membrane enzyme glycerol-3-phosphate acyltransferase esterifies an acyl-group to the sn-1 position of sn-glycerol 3-phosphate to form 1-acyl-sn-glycerol 3-phosphate (lysophosphatidic acid or LPA). Third, the enzyme 1-acyl-sn-glycerol-3-phosphate acyltransferase converts LPA into phosphatidic acid (PA or 1,2-diacyl-sn-glycerol 3-phosphate) by esterifying an acyl-group to the sn-2 position of the glycerol backbone. PA is then transferred to the inner mitochondrial membrane to continue cardiolipin synthesis. Fourth, magnesium-dependent phosphatidate cytidylyltransferase catalyzes the conversion of PA into CDP-diacylglycerol. Fifth, CDP-diacylglycerol--glycerol-3-phosphate 3-phosphatidyltransferase synthesizes phosphatidylglycerophosphate (PGP). Sixth, phosphatidylglycerophosphatase and protein-tyrosine phosphatase dephosphorylates PGP to form phosphatidylglycerol (PG). Last, cardiolipin synthase catalyzes the synthesis of cardiolipin by transferring a phosphatidyl group from a second CDP-diacylglycerol to PG. It requires a divalent metal cation cofactor.

References:
PMID 15057822, PMID 22673903, PMID 15489334, PMID 15632090